Folate Metabolism in an organism or community that the file does not name
Subsystem of SRR9220135.asm1 (Gibbons-Lab/2021_microbiome_course_data), a genome-scale metabolic model of an organism or community that the file does not name. It holds 17 reactions and 21 genes.
The model file names no subsystems; reactions are grouped by the subsystem or pathway that their identifiers have in BiGG, VMH, KEGG or MetaCyc, so a group may be only a fragment of its pathway.

1. Alkaline phosphatase  Dihydroneopterin, EC 3.1.3.1
   2-Amino-4-hydroxy-6-(erythro-1,2,3-trihydroxypropyl)dihydropteridine triphosphate + 3 H2O -> Dihydroneopterin + 2 H+ + 3 Phosphate  (cytosol)
   Genes: k141_219_12 or k141_253_35

2. Folate reductase, EC 1.5.1.3
   Folate + NADPH + H+ -> 7,8-Dihydrofolate + NADP+  (cytosol)
   Genes: k141_308_63

3. Glycolaldehyde dehydrogenase, EC 1.2.1.21
   Glycolaldehyde + H2O + NAD+ -> Glycolate + 2 H+ + NADH  (cytosol)
   Genes: k141_113_12 or k141_145_33 or k141_145_9 or k141_246_13 or k141_281_51

4. 2-amino-4-hydroxy-6-hydroxymethyldihydropteridine diphosphokinase
   2 Amino 4 hydroxy 6 hydroxymethyl 7 8 dihydropteridine + ATP -> 2 Amino 4 hydroxy 6 hydroxymethyl 7 8 dihydropteridine diphosphate + AMP + H+  (cytosol)
   Genes: k141_35_9 or k141_69_46

5. Dihydropteroate synthase, EC 2.5.1.15
   2 Amino 4 hydroxy 6 hydroxymethyl 7 8 dihydropteridine diphosphate + 4-Aminobenzoate -> Dihydropteroate + Diphosphate  (cytosol)
   Genes: k141_69_46

6. Aminomethyltransferase, EC 2.1.2.10
   5-Formyltetrahydrofolate + H+ -> H2O + 5,10-Methenyltetrahydrofolate  (cytosol)
   Genes: k141_134_15 or k141_134_21

7. Methenyltetrahydrofolate cyclohydrolase, EC 1.5.1.15, 3.5.4.9
   H2O + 5,10-Methenyltetrahydrofolate <-> 10-Formyltetrahydrofolate + H+  (cytosol)
   Genes: k141_128_4

8. Formyltetrahydrofolate deformylase, EC 3.5.1.10
   10-Formyltetrahydrofolate + H2O -> Formate + H+ + 5,6,7,8-Tetrahydrofolate  (cytosol)
   Genes: k141_51_7

9. Formate-tetrahydrofolate ligase, EC 6.3.4.3
   ATP + Formate + 5,6,7,8-Tetrahydrofolate -> 10-Formyltetrahydrofolate + ADP + Phosphate  (cytosol)
   Genes: k141_128_4

10. Glycine Cleavage System, EC 1.4.4.2, 1.8.1.4, 2.1.2.10
   Glycine + NAD+ + 5,6,7,8-Tetrahydrofolate -> CO2 + 5,10-Methylenetetrahydrofolate + NADH + Ammonium  (cytosol)
   Genes: k141_134_22 or (k141_134_21 and k141_134_22 and k141_134_23 and k141_285_21)

11. Methylenetetrahydrofolate dehydrogenase (NADP), EC 1.5.1.5
   5,10-Methylenetetrahydrofolate + NADP+ <-> 5,10-Methenyltetrahydrofolate + NADPH  (cytosol)
   Genes: k141_128_4

12. Methenyltetrahydrofolate cyclohydrolase, EC 1.5.1.15, 3.5.4.9
   H2O + 5,10-Methenyltetrahydrofolate -> 10-Formyltetrahydrofolate + H+  (cytosol)
   Genes: k141_128_4

13. Tetrahydrofolate aminomethyltransferase, EC 2.1.2.10
   H2O + 5,10-Methenyltetrahydrofolate -> 5-Formyltetrahydrofolate + H+  (cytosol)
   Genes: k141_303_32

14. 5 formethyltetrahydrofolate cyclo ligase, EC 6.3.3.2
   5-Formyltetrahydrofolate + ATP -> ADP + 5,10-Methenyltetrahydrofolate + Phosphate  (cytosol)
   Genes: k141_134_15

15. Methylenetetrahydrofolate dehydrogenase  NAD, EC 1.5.1.15
   5,10-Methylenetetrahydrofolate + NAD+ -> 5,10-Methenyltetrahydrofolate + NADH  (cytosol)
   Genes: k141_128_4 or k141_45_1

16. 5,10-methylenetetrahydrofolate reductase (NADH), EC 1.5.1.20
   2 H+ + 5,10-Methylenetetrahydrofolate + NADH -> 5-Methyltetrahydrofolate + NAD+  (cytosol)
   Genes: k141_7_47

17. 5 10 methylenetetrahydrofolatereductase  NADPH, EC 1.5.1.20
   2 H+ + 5,10-Methylenetetrahydrofolate + NADPH -> 5-Methyltetrahydrofolate + NADP+  (cytosol)
   Genes: k141_45_10 or k141_7_47

Genes: k141_219_12, k141_253_35, k141_69_46, k141_308_63, k141_134_15, k141_134_21, k141_51_7, k141_128_4, k141_113_12, k141_145_33, k141_145_9, k141_246_13, k141_281_51, k141_134_22, k141_134_23, k141_285_21, k141_35_9, k141_45_1, k141_7_47, k141_45_10, k141_303_32